One subsystem of SRR9206296.asm1 (Gibbons-Lab/2021_microbiome_course_data), a genome-scale metabolic model of an organism or community that the file does not name: 17 reactions and 12 genes.
The model file names no subsystems; reactions are grouped by the subsystem or pathway that their identifiers have in BiGG, VMH, KEGG or MetaCyc, so a group may be only a fragment of its pathway.

1. AAAN
   Acetaldehyde + Acetyl-CoA + H+ + NADH ⇌ S-acetoin + CoA + NAD+  (cytosol)
   Genes: k141_12_1

2. Alcohol dehydrogenase (butanol) NADP depnedent, EC 1.1.1.-, 1.1.1.1, 1.1.1.188, 1.1.1.2, 1.1.1.21
   Butanol + NADP+ → Butanal + H+ + NADPH  (cytosol)
   Genes: k141_64_212

3. Butanol synthase, EC 1.1.1.-
   Butanal + H+ + NADH ⇌ 1-Butanol + NAD+  (cytosol)
   Genes: k141_2_87 or k141_49_117 or k141_49_238 or k141_64_212

4. Butanol synthase (NADPH), EC 1.1.1.-, 1.1.1.1, 1.1.1.188, 1.1.1.2, 1.1.1.21
   Butanal + H+ + NADPH → 1-Butanol + NADP+  (cytosol)
   Genes: k141_2_87 or k141_64_212

5. 3-HYDROXYBUTYRATE-DEHYDROGENASE-RXN, EC 1.1.1.30
   (R)-3-Hydroxybutanoate + NAD+ ⇌ Acetoacetate + H+ + NADH  (cytosol)
   Genes: k141_49_238 or k141_64_402

6. Butyrate kinase, EC 2.7.2.7
   ATP + Butyrate (n-C4:0) ⇌ ADP + Butanoyl phosphate  (cytosol)
   Genes: k141_29_59

7. Phosphate butyryltransferase, EC 2.3.1.19
   Butanoyl-CoA + Phosphate ⇌ Butanoyl phosphate + CoA  (cytosol)
   Genes: k141_29_60

8. HCO3 equilibration reaction, EC 4.2.1.1
   CO2 + H2O ⇌ H+ + Bicarbonate  (cytosol)
   Genes: k141_22_62 (can also be spontaneous)

9. SSAH
   2 H+ + NADH + Succinic semialdehyde ⇌ 4-hydroxybutyrate + NAD+  (cytosol)

10. A4HBCT
   Acetyl-CoA + 4-hydroxybutyrate → 4-Hydroxybutanoyl-CoA + Acetate + H+  (cytosol)
   Genes: k141_37_4

11. 4-hydroxybutanoyl-CoA dehydratase
   4-Hydroxybutanoyl-CoA → H2O + Vinylacetyl-CoA  (cytosol)

12. T2ECR
   Crotonoyl-CoA + H+ + NADPH → Butanoyl-CoA + NADP+  (cytosol)
   Genes: k141_49_154

13. BNOCA
   Butanoyl-CoA + H+ + NADPH → Butanal + CoA + NADP+  (cytosol)
   Genes: k141_2_87 or k141_64_212

14. Butyryl-coA reductase (NADH), EC 1.2.1.10, 1.2.1.57, 1.2.1.87
   Butanoyl-CoA + H+ + NADH → Butanal + CoA + NAD+  (cytosol)
   Genes: k141_2_87 or k141_64_212

15. ACTD_1
   Diacetyl + NADH + H+ → R Acetoin + NAD+  (cytosol)
   Genes: k141_31_57

16. Acetoin dehydrogenase
   R Acetoin + NADP+ → Diacetyl + H+ + NADPH  (cytosol)

17. SAOR
   Diacetyl + NADH + H+ → S-acetoin + NAD+  (cytosol)
   Genes: k141_31_57

Subsystem: Butanoate metabolism